Fatty acid synthesis in Helicobacter pylori Hp H 24b
Subsystem of AGORA2 Helicobacter pylori Hp H 24b, a genome-scale metabolic model of Helicobacter pylori Hp H 24b, version 2.01. It holds 99 reactions and 6 genes.
Reactions are grouped by the subsystem they have in other AGORA2 strains.

1. 2-methylpropionyl-ACPmalonyl-[acyl-carrier-protein] C-acyltransferase (decarboxylating), EC 2.3.1.41
   2-methylpropionyl-ACP,isobutyryl-ACP + proton + Malonyl-[acyl-carrier protein] => 4-methyl-3-oxo-pentanoyl-ACP + acyl carrier protein + Carbon dioxide  (cytoplasm)
   Genes: AYS76_RS03515 and AYS76_RS01360

2. 4-methyl-3-oxo-pentanoyl-ACPNADP+ oxidoreductase, EC 1.1.1.100
   4-methyl-3-oxo-pentanoyl-ACP + proton + Nicotinamide adenine dinucleotide phosphate - reduced <=> 4-methyl-3-hydroxy-pentanoyl-ACP + Nicotinamide adenine dinucleotide phosphate  (cytoplasm)
   Genes: AYS76_RS03525 or AYS76_RS02490

3. 3-methylbutanoyl-ACPmalonyl-[acyl-carrier-protein] C-acyltransferase (decarboxylating), EC 2.3.1.41
   3-methylbutanoyl-ACP,isovaleryl-ACP + proton + Malonyl-[acyl-carrier protein] => 5-methyl-3-oxo-hexanoyl-ACP + acyl carrier protein + Carbon dioxide  (cytoplasm)
   Genes: AYS76_RS01360 and AYS76_RS03515

4. 5-methyl-3-oxo-hexanoyl-ACPNADP+ oxidoreductase, EC 1.1.1.100
   5-methyl-3-oxo-hexanoyl-ACP + proton + Nicotinamide adenine dinucleotide phosphate - reduced <=> 5-methyl-3-hydroxy-hexanoyl-ACP + Nicotinamide adenine dinucleotide phosphate  (cytoplasm)
   Genes: AYS76_RS02490 or AYS76_RS03525

5. 5-methyl-3-hydroxy-hexanoyl-ACP hydro-lyase, EC 4.2.1.59
   5-methyl-3-hydroxy-hexanoyl-ACP => 5-methyl-trans-hex-2-enoyl-ACP + Water  (cytoplasm)

6. 5-methyl-trans-hex-2-enoyl-ACPNAD+ oxidoreductase (A-specific), EC 1.3.1.9
   5-methyl-trans-hex-2-enoyl-ACP + proton + Nicotinamide adenine dinucleotide - reduced => 5-methyl-hexanoyl-ACP + Nicotinamide adenine dinucleotide  (cytoplasm)
   Genes: AYS76_RS01325

7. 5-methyl-hexanoyl-ACPmalonyl-[acyl-carrier-protein] C-acyltransferase (decarboxylating), EC 2.3.1.41
   5-methyl-hexanoyl-ACP + proton + Malonyl-[acyl-carrier protein] => 7-methyl-3-oxo-octanoyl-ACP + acyl carrier protein + Carbon dioxide  (cytoplasm)
   Genes: AYS76_RS03515 and AYS76_RS01360

8. 7-methyl-3-oxo-octanoyl-ACPNADP+ oxidoreductase, EC 1.1.1.100
   7-methyl-3-oxo-octanoyl-ACP + proton + Nicotinamide adenine dinucleotide phosphate - reduced <=> 7-methyl-3-hydroxy-octanoyl-ACP + Nicotinamide adenine dinucleotide phosphate  (cytoplasm)
   Genes: AYS76_RS02490 or AYS76_RS03525

9. 7-methyl-3-hydroxy-octanoyl-ACP hydro-lyase, EC 4.2.1.59
   7-methyl-3-hydroxy-octanoyl-ACP => 7-methyl-trans-oct-2-enoyl-ACP + Water  (cytoplasm)

10. 7-methyl-trans-oct-2-enoyl-ACPNAD+ oxidoreductase (A-specific), EC 1.3.1.9
   7-methyl-trans-oct-2-enoyl-ACP + proton + Nicotinamide adenine dinucleotide - reduced => 7-methyl-octanoyl-ACP + Nicotinamide adenine dinucleotide  (cytoplasm)
   Genes: AYS76_RS01325

11. 7-methyl-octanoyl-ACPmalonyl-[acyl-carrier-protein] C-acyltransferase (decarboxylating), EC 2.3.1.41
   7-methyl-octanoyl-ACP + proton + Malonyl-[acyl-carrier protein] => 9-methyl-3-oxo-decanoyl-ACP + acyl carrier protein + Carbon dioxide  (cytoplasm)
   Genes: AYS76_RS01360 and AYS76_RS03515

12. 9-methyl-3-oxo-decanoyl-ACPNADP+ oxidoreductase, EC 1.1.1.100
   9-methyl-3-oxo-decanoyl-ACP + proton + Nicotinamide adenine dinucleotide phosphate - reduced <=> 9-methyl-3-hydroxy-decanoyl-ACP + Nicotinamide adenine dinucleotide phosphate  (cytoplasm)
   Genes: AYS76_RS03525 or AYS76_RS02490

13. 9-methyl-3-hydroxy-decanoyl-ACP hydro-lyase, EC 4.2.1.59
   9-methyl-3-hydroxy-decanoyl-ACP => 9-methyl-trans-dec-2-enoyl-ACP + Water  (cytoplasm)

14. 9-methyl-trans-dec-2-enoyl-ACPNAD+ oxidoreductase (A-specific), EC 1.3.1.9
   9-methyl-trans-dec-2-enoyl-ACP + proton + Nicotinamide adenine dinucleotide - reduced => 9-methyl-decanoyl-ACP + Nicotinamide adenine dinucleotide  (cytoplasm)
   Genes: AYS76_RS01325

15. 9-methyl-decanoyl-ACPmalonyl-[acyl-carrier-protein] C-acyltransferase (decarboxylating), EC 2.3.1.41
   9-methyl-decanoyl-ACP + proton + Malonyl-[acyl-carrier protein] => 11-methyl-3-oxo-dodecanoyl-ACP + acyl carrier protein + Carbon dioxide  (cytoplasm)
   Genes: AYS76_RS01360 and AYS76_RS03515

16. 11-methyl-3-oxo-dodecanoyl-ACPNADP+ oxidoreductase, EC 1.1.1.100
   11-methyl-3-oxo-dodecanoyl-ACP + proton + Nicotinamide adenine dinucleotide phosphate - reduced <=> 11-methyl-3-hydroxy-dodecanoyl-ACP + Nicotinamide adenine dinucleotide phosphate  (cytoplasm)
   Genes: AYS76_RS02490 or AYS76_RS03525

17. 11-methyl-3-hydroxy-dodecanoyl-ACP hydro-lyase, EC 4.2.1.59
   11-methyl-3-hydroxy-dodecanoyl-ACP => 11-methyl-trans-dodec-2-enoyl-ACP + Water  (cytoplasm)

18. 11-methyl-trans-dodec-2-enoyl-ACPNAD+ oxidoreductase (A-specific), EC 1.3.1.9
   11-methyl-trans-dodec-2-enoyl-ACP + proton + Nicotinamide adenine dinucleotide - reduced => 11-methyl-dodecanoyl-ACP + Nicotinamide adenine dinucleotide  (cytoplasm)
   Genes: AYS76_RS01325

19. 11-methyl-dodecanoyl-ACPmalonyl-[acyl-carrier-protein] C-acyltransferase (decarboxylating), EC 2.3.1.41
   11-methyl-dodecanoyl-ACP + proton + Malonyl-[acyl-carrier protein] => 13-methyl-3-oxo-tetra-decanoyl-ACP + acyl carrier protein + Carbon dioxide  (cytoplasm)
   Genes: AYS76_RS01360 and AYS76_RS03515

20. 13-methyl-3-oxo-tetra-decanoyl-ACPNADP+ oxidoreductase, EC 1.1.1.100
   13-methyl-3-oxo-tetra-decanoyl-ACP + proton + Nicotinamide adenine dinucleotide phosphate - reduced <=> 13-methyl-3-hydroxy-tetra-decanoyl-ACP + Nicotinamide adenine dinucleotide phosphate  (cytoplasm)
   Genes: AYS76_RS02490 or AYS76_RS03525

21. 13-methyl-3-hydroxy-tetra-decanoyl-ACP hydro-lyase, EC 4.2.1.59
   13-methyl-3-hydroxy-tetra-decanoyl-ACP => 13-methyl-trans-tetra-dec-2-enoyl-ACP + Water  (cytoplasm)

22. 13-methyl-trans-tetra-dec-2-enoyl-ACPNAD+ oxidoreductase (A-specific), EC 1.3.1.9
   13-methyl-trans-tetra-dec-2-enoyl-ACP + proton + Nicotinamide adenine dinucleotide - reduced => 13-methyl-tetra-decanoyl-ACP + Nicotinamide adenine dinucleotide  (cytoplasm)
   Genes: AYS76_RS01325

23. 13-methyl-tetra-decanoyl-ACPmalonyl-[acyl-carrier-protein] C-acyltransferase (decarboxylating), EC 2.3.1.41
   13-methyl-tetra-decanoyl-ACP + proton + Malonyl-[acyl-carrier protein] => 15-methyl-3-oxo-hexa-decanoyl-ACP + acyl carrier protein + Carbon dioxide  (cytoplasm)
   Genes: AYS76_RS01360 and AYS76_RS03515

24. 15-methyl-3-oxo-hexa-decanoyl-ACPNADP+ oxidoreductase, EC 1.1.1.100
   15-methyl-3-oxo-hexa-decanoyl-ACP + proton + Nicotinamide adenine dinucleotide phosphate - reduced <=> 15-methyl-3-hydroxy-hexa-decanoyl-ACP + Nicotinamide adenine dinucleotide phosphate  (cytoplasm)
   Genes: AYS76_RS03525 or AYS76_RS02490

25. 15-methyl-3-hydroxy-hexa-decanoyl-ACP hydro-lyase, EC 4.2.1.59
   15-methyl-3-hydroxy-hexa-decanoyl-ACP => 15-methyl-trans-hexa-dec-2-enoyl-ACP + Water  (cytoplasm)

26. 15-methyl-trans-hexa-dec-2-enoyl-ACPNAD+ oxidoreductase (A-specific), EC 1.3.1.9
   15-methyl-trans-hexa-dec-2-enoyl-ACP + proton + Nicotinamide adenine dinucleotide - reduced => 15-methyl-hexa-decanoyl-ACP + Nicotinamide adenine dinucleotide  (cytoplasm)
   Genes: AYS76_RS01325

27. 4-methyl-3-oxo-hexanoyl-ACPmalonyl-[acyl-carrier-protein] C-acyltransferase (decarboxylating), EC 2.3.1.41
   2-methylbutanoyl-ACP,2-methylbutyryl-ACP + proton + Malonyl-[acyl-carrier protein] => 4-methyl-3-oxo-hexanoyl-ACP + acyl carrier protein + Carbon dioxide  (cytoplasm)
   Genes: AYS76_RS03515 and AYS76_RS01360

28. 4-methyl-3-oxo-hexanoyl-ACPNADP+ oxidoreductase, EC 1.1.1.100
   4-methyl-3-oxo-hexanoyl-ACP + proton + Nicotinamide adenine dinucleotide phosphate - reduced <=> 4-methyl-3-hydroxy-hexanoyl-ACP + Nicotinamide adenine dinucleotide phosphate  (cytoplasm)
   Genes: AYS76_RS02490 or AYS76_RS03525

29. 4-methyl-3-hydroxy-hexanoyl-ACP hydro-lyase, EC 4.2.1.59
   4-methyl-3-hydroxy-hexanoyl-ACP => 4-methyl-trans-hex-2-enoyl-ACP + Water  (cytoplasm)

30. 4-methyl-trans-hex-2-enoyl-ACPNAD+ oxidoreductase (A-specific), EC 1.3.1.9
   4-methyl-trans-hex-2-enoyl-ACP + proton + Nicotinamide adenine dinucleotide - reduced => 4-methyl-hexanoyl-ACP + Nicotinamide adenine dinucleotide  (cytoplasm)
   Genes: AYS76_RS01325

31. 4-methyl-hexanoyl-ACPmalonyl-[acyl-carrier-protein] C-acyltransferase (decarboxylating), EC 2.3.1.41
   4-methyl-hexanoyl-ACP + proton + Malonyl-[acyl-carrier protein] => 6-methyl-3-oxo-octanoyl-ACP + acyl carrier protein + Carbon dioxide  (cytoplasm)
   Genes: AYS76_RS01360 and AYS76_RS03515

32. 6-methyl-3-oxo-octanoyl-ACPNADP+ oxidoreductase, EC 1.1.1.100
   6-methyl-3-oxo-octanoyl-ACP + proton + Nicotinamide adenine dinucleotide phosphate - reduced <=> 6-methyl-3-hydroxy-octanoyl-ACP + Nicotinamide adenine dinucleotide phosphate  (cytoplasm)
   Genes: AYS76_RS03525 or AYS76_RS02490

33. 6-methyl-3-hydroxy-octanoyl-ACP hydro-lyase, EC 4.2.1.59
   6-methyl-3-hydroxy-octanoyl-ACP => 6-methyl-trans-oct-2-enoyl-ACP + Water  (cytoplasm)

34. 6-methyl-trans-oct-2-enoyl-ACPNAD+ oxidoreductase (A-specific), EC 1.3.1.9
   6-methyl-trans-oct-2-enoyl-ACP + proton + Nicotinamide adenine dinucleotide - reduced => 6-methyl-octanoyl-ACP + Nicotinamide adenine dinucleotide  (cytoplasm)
   Genes: AYS76_RS01325

35. 6-methyl-octanoyl-ACPmalonyl-[acyl-carrier-protein] C-acyltransferase (decarboxylating), EC 2.3.1.41
   6-methyl-octanoyl-ACP + proton + Malonyl-[acyl-carrier protein] => 8-methyl-3-oxo-decanoyl-ACP + acyl carrier protein + Carbon dioxide  (cytoplasm)
   Genes: AYS76_RS01360 and AYS76_RS03515

36. 8-methyl-3-oxo-decanoyl-ACPNADP+ oxidoreductase, EC 1.1.1.100
   8-methyl-3-oxo-decanoyl-ACP + proton + Nicotinamide adenine dinucleotide phosphate - reduced <=> 8-methyl-3-hydroxy-decanoyl-ACP + Nicotinamide adenine dinucleotide phosphate  (cytoplasm)
   Genes: AYS76_RS03525 or AYS76_RS02490

37. 8-methyl-3-hydroxy-decanoyl-ACP hydro-lyase, EC 4.2.1.59
   8-methyl-3-hydroxy-decanoyl-ACP => 8-methyl-trans-dec-2-enoyl-ACP + Water  (cytoplasm)

38. 8-methyl-trans-dec-2-enoyl-ACPNAD+ oxidoreductase (A-specific), EC 1.3.1.9
   8-methyl-trans-dec-2-enoyl-ACP + proton + Nicotinamide adenine dinucleotide - reduced => 8-methyl-decanoyl-ACP + Nicotinamide adenine dinucleotide  (cytoplasm)
   Genes: AYS76_RS01325

39. 8-methyl-decanoyl-ACPmalonyl-[acyl-carrier-protein] C-acyltransferase (decarboxylating), EC 2.3.1.41
   8-methyl-decanoyl-ACP + proton + Malonyl-[acyl-carrier protein] => 10-methyl-3-oxo-dodecanoyl-ACP + acyl carrier protein + Carbon dioxide  (cytoplasm)
   Genes: AYS76_RS03515 and AYS76_RS01360

40. 10-methyl-3-oxo-dodecanoyl-ACPNADP+ oxidoreductase, EC 1.1.1.100
   10-methyl-3-oxo-dodecanoyl-ACP + proton + Nicotinamide adenine dinucleotide phosphate - reduced <=> 10-methyl-3-hydroxy-dodecanoyl-ACP + Nicotinamide adenine dinucleotide phosphate  (cytoplasm)
   Genes: AYS76_RS02490 or AYS76_RS03525

41. 10-methyl-3-hydroxy-dodecanoyl-ACP hydro-lyase, EC 4.2.1.59
   10-methyl-3-hydroxy-dodecanoyl-ACP => 10-methyl-trans-dodec-2-enoyl-ACP + Water  (cytoplasm)

42. 10-methyl-trans-dodec-2-enoyl-ACPNAD+ oxidoreductase (A-specific), EC 1.3.1.9
   10-methyl-trans-dodec-2-enoyl-ACP + proton + Nicotinamide adenine dinucleotide - reduced => 10-methyl-dodecanoyl-ACP + Nicotinamide adenine dinucleotide  (cytoplasm)
   Genes: AYS76_RS01325

43. 10-methyl-dodecanoyl-ACPmalonyl-[acyl-carrier-protein] C-acyltransferase (decarboxylating), EC 2.3.1.41
   10-methyl-dodecanoyl-ACP + proton + Malonyl-[acyl-carrier protein] => 12-methyl-3-oxo-tetra-decanoyl-ACP + acyl carrier protein + Carbon dioxide  (cytoplasm)
   Genes: AYS76_RS01360 and AYS76_RS03515

44. 12-methyl-3-oxo-tetra-decanoyl-ACPNADP+ oxidoreductase, EC 1.1.1.100
   12-methyl-3-oxo-tetra-decanoyl-ACP + proton + Nicotinamide adenine dinucleotide phosphate - reduced <=> 12-methyl-3-hydroxy-tetra-decanoyl-ACP + Nicotinamide adenine dinucleotide phosphate  (cytoplasm)
   Genes: AYS76_RS02490 or AYS76_RS03525

45. 12-methyl-3-hydroxy-tetra-decanoyl-ACP hydro-lyase, EC 4.2.1.59
   12-methyl-3-hydroxy-tetra-decanoyl-ACP => 12-methyl-trans-tetra-dec-2-enoyl-ACP + Water  (cytoplasm)

46. 12-methyl-trans-tetra-dec-2-enoyl-ACPNAD+ oxidoreductase (A-specific), EC 1.3.1.9
   12-methyl-trans-tetra-dec-2-enoyl-ACP + proton + Nicotinamide adenine dinucleotide - reduced => 12-methyl-tetra-decanoyl-ACP + Nicotinamide adenine dinucleotide  (cytoplasm)
   Genes: AYS76_RS01325

47. 12-methyl-tetra-decanoyl-ACPmalonyl-[acyl-carrier-protein] C-acyltransferase (decarboxylating), EC 2.3.1.41
   12-methyl-tetra-decanoyl-ACP + proton + Malonyl-[acyl-carrier protein] => 14-methyl-3-oxo-hexa-decanoyl-ACP + acyl carrier protein + Carbon dioxide  (cytoplasm)
   Genes: AYS76_RS03515 and AYS76_RS01360

48. 14-methyl-3-oxo-hexa-decanoyl-ACPNADP+ oxidoreductase, EC 1.1.1.100
   14-methyl-3-oxo-hexa-decanoyl-ACP + proton + Nicotinamide adenine dinucleotide phosphate - reduced <=> 14-methyl-3-hydroxy-hexa-decanoyl-ACP + Nicotinamide adenine dinucleotide phosphate  (cytoplasm)
   Genes: AYS76_RS03525 or AYS76_RS02490

49. 14-methyl-3-hydroxy-hexa-decanoyl-ACP hydro-lyase, EC 4.2.1.59
   14-methyl-3-hydroxy-hexa-decanoyl-ACP => 14-methyl-trans-hexa-dec-2-enoyl-ACP + Water  (cytoplasm)

50. 14-methyl-trans-hexa-dec-2-enoyl-ACPNAD+ oxidoreductase (A-specific), EC 1.3.1.9
   14-methyl-trans-hexa-dec-2-enoyl-ACP + proton + Nicotinamide adenine dinucleotide - reduced => 14-methyl-hexa-decanoyl-ACP + Nicotinamide adenine dinucleotide  (cytoplasm)
   Genes: AYS76_RS01325

51. 10-methyl-trans-undec-2-enoyl-ACPNAD+ oxidoreductase (A-specific), EC 1.3.1.9
   10-methyl-trans-undec-2-enoyl-ACP + proton + Nicotinamide adenine dinucleotide - reduced => 10-methyl-undecanoyl-ACP + Nicotinamide adenine dinucleotide  (cytoplasm)
   Genes: AYS76_RS01325

52. 10-methyl-undecanoyl-ACPmalonyl-[acyl-carrier-protein] C-acyltransferase (decarboxylating), EC 2.3.1.41
   10-methyl-undecanoyl-ACP + proton + Malonyl-[acyl-carrier protein] => 12-methyl-3-oxo-tridecanoyl-ACP + acyl carrier protein + Carbon dioxide  (cytoplasm)
   Genes: AYS76_RS01360 and AYS76_RS03515

53. 12-methyl-3-oxo-tridecanoyl-ACPNADP+ oxidoreductase, EC 1.1.1.100
   12-methyl-3-oxo-tridecanoyl-ACP + proton + Nicotinamide adenine dinucleotide phosphate - reduced <=> 12-methyl-3-hydroxy-tridecanoyl-ACP + Nicotinamide adenine dinucleotide phosphate  (cytoplasm)
   Genes: AYS76_RS03525 or AYS76_RS02490

54. 12-methyl-trans-tridec-2-enoyl-ACPNAD+ oxidoreductase (A-specific), EC 1.3.1.9
   12-methyl-trans-tridec-2-enoyl-ACP + proton + Nicotinamide adenine dinucleotide - reduced => 12-methyl-tridecanoyl-ACP + Nicotinamide adenine dinucleotide  (cytoplasm)
   Genes: AYS76_RS01325

55. 12-methyl-tridecanoyl-ACPmalonyl-[acyl-carrier-protein] C-acyltransferase (decarboxylating), EC 2.3.1.41
   12-methyl-tridecanoyl-ACP + proton + Malonyl-[acyl-carrier protein] => 14-methyl-3-oxo-pentadecanoyl-ACP + acyl carrier protein + Carbon dioxide  (cytoplasm)
   Genes: AYS76_RS01360 and AYS76_RS03515

56. 14-methyl-3-oxo-pentadecanoyl-ACPNADP+ oxidoreductase, EC 1.1.1.100
   14-methyl-3-oxo-pentadecanoyl-ACP + proton + Nicotinamide adenine dinucleotide phosphate - reduced <=> 14-methyl-3-hydroxy-pentadecanoyl-ACP + Nicotinamide adenine dinucleotide phosphate  (cytoplasm)
   Genes: AYS76_RS03525 or AYS76_RS02490

57. 14-methyl-trans-pentadec-2-enoyl-ACPNAD+ oxidoreductase (A-specific), EC 1.3.1.9
   14-methyl-trans-pentadec-2-enoyl-ACP + proton + Nicotinamide adenine dinucleotide - reduced => 14-methyl-pentadecanoyl-ACP + Nicotinamide adenine dinucleotide  (cytoplasm)
   Genes: AYS76_RS01325

58. 4-methyl-trans-pent-2-enoyl-ACPNAD+ oxidoreductase (A-specific), EC 1.3.1.9
   4-methyl-trans-pent-2-enoyl-ACP + proton + Nicotinamide adenine dinucleotide - reduced => 4-methyl-pentanoyl-ACP + Nicotinamide adenine dinucleotide  (cytoplasm)
   Genes: AYS76_RS01325

59. 4-methyl-pentanoyl-ACPmalonyl-[acyl-carrier-protein] C-acyltransferase (decarboxylating), EC 2.3.1.41
   4-methyl-pentanoyl-ACP + proton + Malonyl-[acyl-carrier protein] => 6-methyl-3-oxo-heptanoyl-ACP + acyl carrier protein + Carbon dioxide  (cytoplasm)
   Genes: AYS76_RS01360 and AYS76_RS03515

60. 6-methyl-3-oxo-heptanoyl-ACPNADP+ oxidoreductase, EC 1.1.1.100
   6-methyl-3-oxo-heptanoyl-ACP + proton + Nicotinamide adenine dinucleotide phosphate - reduced <=> 6-methyl-3-hydroxy-heptanoyl-ACP + Nicotinamide adenine dinucleotide phosphate  (cytoplasm)
   Genes: AYS76_RS03525 or AYS76_RS02490

61. 6-methyl-trans-hept-2-enoyl-ACPNAD+ oxidoreductase (A-specific), EC 1.3.1.9
   6-methyl-trans-hept-2-enoyl-ACP + proton + Nicotinamide adenine dinucleotide - reduced => 6-methyl-heptanoyl-ACP + Nicotinamide adenine dinucleotide  (cytoplasm)
   Genes: AYS76_RS01325

62. 6-methyl-heptanoyl-ACPmalonyl-[acyl-carrier-protein] C-acyltransferase (decarboxylating), EC 2.3.1.41
   6-methyl-heptanoyl-ACP + proton + Malonyl-[acyl-carrier protein] => 8-methyl-3-oxo-nonanoyl-ACP + acyl carrier protein + Carbon dioxide  (cytoplasm)
   Genes: AYS76_RS01360 and AYS76_RS03515

63. 8-methyl-3-oxo-nonanoyl-ACPNADP+ oxidoreductase, EC 1.1.1.100
   8-methyl-3-oxo-nonanoyl-ACP + proton + Nicotinamide adenine dinucleotide phosphate - reduced <=> 8-methyl-3-hydroxy-nonanoyl-ACP + Nicotinamide adenine dinucleotide phosphate  (cytoplasm)
   Genes: AYS76_RS03525 or AYS76_RS02490

64. 8-methyl-trans-non-2-enoyl-ACPNAD+ oxidoreductase (A-specific), EC 1.3.1.9
   8-methyl-trans-non-2-enoyl-ACP + proton + Nicotinamide adenine dinucleotide - reduced => 8-methyl-nonanoyl-ACP + Nicotinamide adenine dinucleotide  (cytoplasm)
   Genes: AYS76_RS01325

65. 8-methyl-nonanoyl-ACPmalonyl-[acyl-carrier-protein] C-acyltransferase (decarboxylating), EC 2.3.1.41
   8-methyl-nonanoyl-ACP + proton + Malonyl-[acyl-carrier protein] => 10-methyl-3-oxo-undecanoyl-ACP + acyl carrier protein + Carbon dioxide  (cytoplasm)
   Genes: AYS76_RS01360 and AYS76_RS03515

66. 10-methyl-3-oxo-undecanoyl-ACPNADP+ oxidoreductase, EC 1.1.1.100
   10-methyl-3-oxo-undecanoyl-ACP + proton + Nicotinamide adenine dinucleotide phosphate - reduced <=> 10-methyl-3-hydroxy-undecanoyl-ACP + Nicotinamide adenine dinucleotide phosphate  (cytoplasm)
   Genes: AYS76_RS03525 or AYS76_RS02490

67. beta-ketoacyl-ACP synthase, EC 2.3.1.41
   Acetyl-ACP + proton + Malonyl-[acyl-carrier protein] => acyl carrier protein + Acetoacetyl-ACP + Carbon dioxide  (cytoplasm)
   Genes: AYS76_RS03515 and AYS76_RS01360

68. 3-oxoacyl-[acyl-carrier-protein] reductase (n-C4:0), EC 1.1.1.100
   Acetoacetyl-ACP + proton + Nicotinamide adenine dinucleotide phosphate - reduced <=> (3R)-3-Hydroxyacyl-[acyl-carrier protein] + Nicotinamide adenine dinucleotide phosphate  (cytoplasm)
   Genes: AYS76_RS02490 or AYS76_RS03525 or WP_001160858.1

69. 3-hydroxyacyl-[acyl-carrier-protein] dehydratase (n-C4:0), EC 4.2.1.59
   (3R)-3-Hydroxyacyl-[acyl-carrier protein] => But-2-enoyl-[acyl-carrier protein] + Water  (cytoplasm)

70. enoyl-[acyl-carrier-protein] reductase (NADH) (n-C4:0), EC 1.3.1.9
   But-2-enoyl-[acyl-carrier protein] + proton + Nicotinamide adenine dinucleotide - reduced => Butyryl-ACP (n-C4:0ACP) + Nicotinamide adenine dinucleotide  (cytoplasm)
   Genes: AYS76_RS01325

71. 3-oxoacyl-[acyl-carrier-protein] synthase (n-C6:0), EC 2.3.1.41
   Butyryl-ACP (n-C4:0ACP) + proton + Malonyl-[acyl-carrier protein] => 3-Oxohexanoyl-[acyl-carrier protein] + acyl carrier protein + Carbon dioxide  (cytoplasm)
   Genes: AYS76_RS01360 and AYS76_RS03515

72. 3-oxoacyl-[acyl-carrier-protein] reductase (n-C6:0), EC 1.1.1.100
   3-Oxohexanoyl-[acyl-carrier protein] + proton + Nicotinamide adenine dinucleotide phosphate - reduced <=> (R)-3-Hydroxyhexanoyl-[acyl-carrier protein] + Nicotinamide adenine dinucleotide phosphate  (cytoplasm)
   Genes: AYS76_RS02490 or AYS76_RS03525 or WP_001160858.1

73. 3-hydroxyacyl-[acyl-carrier-protein] dehydratase (n-C6:0), EC 4.2.1.59
   (R)-3-Hydroxyhexanoyl-[acyl-carrier protein] => Water + trans-Hex-2-enoyl-[acyl-carrier protein]  (cytoplasm)

74. enoyl-[acyl-carrier-protein] reductase (NADH) (n-C6:0), EC 1.3.1.9
   proton + Nicotinamide adenine dinucleotide - reduced + trans-Hex-2-enoyl-[acyl-carrier protein] => Hexanoyl-ACP (n-C6:0ACP) + Nicotinamide adenine dinucleotide  (cytoplasm)
   Genes: AYS76_RS01325

75. 3-oxoacyl-[acyl-carrier-protein] synthase (n-C8:0), EC 2.3.1.41
   proton + Hexanoyl-ACP (n-C6:0ACP) + Malonyl-[acyl-carrier protein] => 3-Oxooctanoyl-[acyl-carrier protein] + acyl carrier protein + Carbon dioxide  (cytoplasm)
   Genes: AYS76_RS03515 and AYS76_RS01360

76. 3-oxoacyl-[acyl-carrier-protein] reductase (n-C8:0), EC 1.1.1.100
   3-Oxooctanoyl-[acyl-carrier protein] + proton + Nicotinamide adenine dinucleotide phosphate - reduced <=> (R)-3-Hydroxyoctanoyl-[acyl-carrier protein] + Nicotinamide adenine dinucleotide phosphate  (cytoplasm)
   Genes: AYS76_RS03525 or AYS76_RS02490 or WP_001160858.1

77. 3-hydroxyacyl-[acyl-carrier-protein] dehydratase (n-C8:0), EC 4.2.1.59
   (R)-3-Hydroxyoctanoyl-[acyl-carrier protein] => Water + trans-Oct-2-enoyl-[acyl-carrier protein]  (cytoplasm)

78. enoyl-[acyl-carrier-protein] reductase (NADH) (n-C8:0), EC 1.3.1.9
   proton + Nicotinamide adenine dinucleotide - reduced + trans-Oct-2-enoyl-[acyl-carrier protein] => Nicotinamide adenine dinucleotide + Octanoyl-ACP (n-C8:0ACP)  (cytoplasm)
   Genes: AYS76_RS01325

79. 3-oxoacyl-[acyl-carrier-protein] synthase (n-C10:0), EC 2.3.1.41
   proton + Malonyl-[acyl-carrier protein] + Octanoyl-ACP (n-C8:0ACP) => 3-Oxodecanoyl-[acyl-carrier protein] + acyl carrier protein + Carbon dioxide  (cytoplasm)
   Genes: AYS76_RS01360 and AYS76_RS03515

80. 3-oxoacyl-[acyl-carrier-protein] reductase (n-C10:0), EC 1.1.1.100
   3-Oxodecanoyl-[acyl-carrier protein] + proton + Nicotinamide adenine dinucleotide phosphate - reduced <=> (R)-3-Hydroxydecanoyl-[acyl-carrier protein] + Nicotinamide adenine dinucleotide phosphate  (cytoplasm)
   Genes: AYS76_RS02490 or AYS76_RS03525 or WP_001160858.1

81. 3-hydroxyacyl-[acyl-carrier-protein] dehydratase (n-C10:0), EC 4.2.1.59
   (R)-3-Hydroxydecanoyl-[acyl-carrier protein] => Water + trans-Dec-2-enoyl-[acyl-carrier protein]  (cytoplasm)

82. enoyl-[acyl-carrier-protein] reductase (NADH) (n-C10:0), EC 1.3.1.9
   proton + Nicotinamide adenine dinucleotide - reduced + trans-Dec-2-enoyl-[acyl-carrier protein] => Decanoyl-ACP (n-C10:0ACP) + Nicotinamide adenine dinucleotide  (cytoplasm)
   Genes: AYS76_RS01325

83. 3-oxoacyl-[acyl-carrier-protein] synthase (n-C12:0), EC 2.3.1.41
   Decanoyl-ACP (n-C10:0ACP) + proton + Malonyl-[acyl-carrier protein] => 3-Oxododecanoyl-[acyl-carrier protein] + acyl carrier protein + Carbon dioxide  (cytoplasm)
   Genes: AYS76_RS01360 and AYS76_RS03515

84. 3-oxoacyl-[acyl-carrier-protein] reductase (n-C12:0), EC 1.1.1.100
   3-Oxododecanoyl-[acyl-carrier protein] + proton + Nicotinamide adenine dinucleotide phosphate - reduced <=> (R)-3-Hydroxydodecanoyl-[acyl-carrier protein] + Nicotinamide adenine dinucleotide phosphate  (cytoplasm)
   Genes: AYS76_RS02490 or AYS76_RS03525 or WP_001160858.1

85. 3-hydroxyacyl-[acyl-carrier-protein] dehydratase (n-C12:0), EC 4.2.1.59
   (R)-3-Hydroxydodecanoyl-[acyl-carrier protein] => Water + trans-Dodec-2-enoyl-[acyl-carrier protein]  (cytoplasm)

86. enoyl-[acyl-carrier-protein] reductase (NADH) (n-C12:0), EC 1.3.1.9
   proton + Nicotinamide adenine dinucleotide - reduced + trans-Dodec-2-enoyl-[acyl-carrier protein] => Dodecanoyl-ACP (n-C12:0ACP) + Nicotinamide adenine dinucleotide  (cytoplasm)
   Genes: AYS76_RS01325

87. 3-oxoacyl-[acyl-carrier-protein] synthase (n-C14:0), EC 2.3.1.41
   Dodecanoyl-ACP (n-C12:0ACP) + proton + Malonyl-[acyl-carrier protein] => 3-Oxotetradecanoyl-[acyl-carrier protein] + acyl carrier protein + Carbon dioxide  (cytoplasm)
   Genes: AYS76_RS01360 and AYS76_RS03515

88. 3-oxoacyl-[acyl-carrier-protein] reductase (n-C14:0), EC 1.1.1.100
   3-Oxotetradecanoyl-[acyl-carrier protein] + proton + Nicotinamide adenine dinucleotide phosphate - reduced <=> (R)-3-Hydroxytetradecanoyl-[acyl-carrier protein] + Nicotinamide adenine dinucleotide phosphate  (cytoplasm)
   Genes: AYS76_RS03525 or AYS76_RS02490 or WP_001160858.1

89. 3-hydroxyacyl-[acyl-carrier-protein] dehydratase (n-C14:0), EC 4.2.1.59
   (R)-3-Hydroxytetradecanoyl-[acyl-carrier protein] => Water + trans-Tetradec-2-enoyl-[acyl-carrier protein]  (cytoplasm)

90. enoyl-[acyl-carrier-protein] reductase (NADH) (n-C14:0), EC 1.3.1.9
   proton + Nicotinamide adenine dinucleotide - reduced + trans-Tetradec-2-enoyl-[acyl-carrier protein] => Myristoyl-ACP (n-C14:0ACP) + Nicotinamide adenine dinucleotide  (cytoplasm)
   Genes: AYS76_RS01325

91. 3-oxoacyl-[acyl-carrier-protein] synthase (n-C16:0), EC 2.3.1.41
   proton + Malonyl-[acyl-carrier protein] + Myristoyl-ACP (n-C14:0ACP) => 3-Oxohexadecanoyl-[acyl-carrier protein] + acyl carrier protein + Carbon dioxide  (cytoplasm)
   Genes: AYS76_RS03515 and AYS76_RS01360

92. 3-oxoacyl-[acyl-carrier-protein] reductase (n-C16:0), EC 1.1.1.100
   3-Oxohexadecanoyl-[acyl-carrier protein] + proton + Nicotinamide adenine dinucleotide phosphate - reduced <=> R-3-hydroxypalmitoyl-[acyl-carrier protein] + Nicotinamide adenine dinucleotide phosphate  (cytoplasm)
   Genes: AYS76_RS02490 or AYS76_RS03525 or WP_001160858.1

93. 3-hydroxyacyl-[acyl-carrier-protein] dehydratase (n-C16:0), EC 4.2.1.59
   R-3-hydroxypalmitoyl-[acyl-carrier protein] => Water + trans-Hexadec-2-enoyl-[acyl-carrier protein]  (cytoplasm)

94. enoyl-[acyl-carrier-protein] reductase (NADH) (n-C16:0), EC 1.3.1.9
   proton + Nicotinamide adenine dinucleotide - reduced + trans-Hexadec-2-enoyl-[acyl-carrier protein] => Nicotinamide adenine dinucleotide + Palmitoyl-ACP (n-C16:0ACP)  (cytoplasm)
   Genes: AYS76_RS01325

95. 3-oxoacyl-[acyl-carrier-protein] synthase (n-C18:0), EC 2.3.1.41
   proton + Malonyl-[acyl-carrier protein] + Palmitoyl-ACP (n-C16:0ACP) => 3-Oxooctadecanoyl-[acyl-carrier protein] + acyl carrier protein + Carbon dioxide  (cytoplasm)
   Genes: AYS76_RS01360 and AYS76_RS03515

96. 3-oxoacyl-[acyl-carrier-protein] reductase (n-C18:0), EC 1.1.1.100
   3-Oxooctadecanoyl-[acyl-carrier protein] + proton + Nicotinamide adenine dinucleotide phosphate - reduced <=> (R)-3-Hydroxyoctadecanoyl-[acyl-carrier protein] + Nicotinamide adenine dinucleotide phosphate  (cytoplasm)
   Genes: AYS76_RS03525 or AYS76_RS02490

97. 3-hydroxyacyl-[acyl-carrier-protein] dehydratase (n-C18:0), EC 4.2.1.59
   (R)-3-Hydroxyoctadecanoyl-[acyl-carrier protein] => Water + trans-octadec-2-enoyl-[acyl-carrier protein]  (cytoplasm)

98. enoyl-[acyl-carrier-protein] reductase (NADH) (n-C18:0), EC 1.3.1.9
   proton + Nicotinamide adenine dinucleotide - reduced + trans-octadec-2-enoyl-[acyl-carrier protein] => Nicotinamide adenine dinucleotide + Octadecanoyl-ACP (n-C18:0ACP)  (cytoplasm)
   Genes: AYS76_RS01325

99. Fatty Acid Synthase Polyunsaturated Fatty Acid Biosynthesis, EC 2.3.1.85
   3-Oxostearoyl-ACP + proton + Nicotinamide adenine dinucleotide phosphate - reduced => 3-Hydroxystearoyl-ACP + Nicotinamide adenine dinucleotide phosphate  (cytoplasm)
   Genes: WP_001160858.1